A KEGG organism pathway
Organism: Staphylococcus lugdunensis N920143 (Prokaryotes > Bacteria > Bacilli > Staphylococcus)
Derived from the reference map by orthology, which does not show that the pathway is active here.

## Reactions
- Phosphatidate => CDP-diacylglycerol. CTP + Phosphatidate <=> Diphosphate + CDP-diacylglycerol (R01799, EC 2.7.7.41). Catalysed by phosphatidate cytidylyltransferase: SLUG_16360.
- 1,2-Diacyl-sn-glycerol => Phosphatidate. ATP + 1,2-Diacyl-sn-glycerol <=> ADP + Phosphatidate (R02240, EC 2.7.1.107). Catalysed by diacylglycerol kinase (ATP): SLUG_10680.
- Phosphatidylcholine => Choline phosphate + 1,2-Diacyl-sn-glycerol. Phosphatidylcholine + H2O <=> 1,2-Diacyl-sn-glycerol + Choline phosphate (R01312, EC 3.1.4.3). Catalysed by phospholipase C: hlb (SLUG_00320).
- sn-Glycero-3-phosphocholine => sn-Glycerol 3-phosphate + Choline. sn-Glycero-3-phosphocholine + H2O <=> Choline + sn-Glycerol 3-phosphate (R01030, EC 3.1.4.46). Catalysed by glycerophosphoryl diester phosphodiesterase: SLUG_12080, SLUG_17490.
- sn-Glycerol 3-phosphate <=> Glycerone phosphate. sn-Glycerol 3-phosphate + NAD+ <=> Glycerone phosphate + NADH + H+ (R00842, EC 1.1.1.94). Catalysed by glycerol-3-phosphate dehydrogenase (NAD(P)+): gpsA (SLUG_14310).
- 1-Acyl-sn-glycerol 3-phosphate => Phosphatidate. Phosphatidate + CoA <=> 1-Acyl-sn-glycerol 3-phosphate + Acyl-CoA (R02241, EC 2.3.1.51). Catalysed by 1-acyl-sn-glycerol-3-phosphate acyltransferase: SLUG_12020.
- sn-Glycerol 1-phosphate => Heptaprenylglyceryl phosphate. sn-Glycerol 1-phosphate + all-trans-Heptaprenyl diphosphate <=> Heptaprenylglyceryl phosphate + Diphosphate (R12699, EC 2.5.1.-). Catalysed by heptaprenylglyceryl phosphate synthase: pcrB (SLUG_10590).
- Heptaprenylglycerol => Diacetylheptaprenylglycerol. Heptaprenylglycerol + 2 Acetyl-CoA <=> Diacetylheptaprenylglycerol + 2 CoA (R12701, EC 2.3.1.-). Catalysed by heptaprenylglycerol acetyltransferase: SLUG_20370.
- sn-Glycerol 3-phosphate <=> Glycerone phosphate. sn-Glycerol 3-phosphate + NADP+ <=> Glycerone phosphate + NADPH + H+ (R00844, EC 1.1.1.94). Catalysed by glycerol-3-phosphate dehydrogenase (NAD(P)+): gpsA.
- sn-Glycerol 3-phosphate <=> Glycerone phosphate. sn-Glycerol 3-phosphate + FAD <=> Glycerone phosphate + FADH2 (R00848, EC 1.1.5.3). Catalysed by glycerol-3-phosphate dehydrogenase: glpD (SLUG_15940).
- sn-Glycerol 3-phosphate => CDP-glycerol. CTP + sn-Glycerol 3-phosphate <=> Diphosphate + CDP-glycerol (R00856, EC 2.7.7.39). Catalysed by glycerol-3-phosphate cytidylyltransferase: tagD (SLUG_21570).
- sn-Glycerol 3-phosphate => 1-Acyl-sn-glycerol 3-phosphate. Acyl phosphate + sn-Glycerol 3-phosphate <=> 1-Acyl-sn-glycerol 3-phosphate + Orthophosphate (R12241, EC 2.3.1.275). Catalysed by acyl phosphate:glycerol-3-phosphate acyltransferase: SLUG_15460.
- Phosphatidylethanolamine => Ethanolamine phosphate + 1,2-Diacyl-sn-glycerol. Phosphatidylethanolamine + H2O <=> 1,2-Diacyl-sn-glycerol + Ethanolamine phosphate (R02052, EC 3.1.4.3). Catalysed by phospholipase C: hlb.
- sn-Glycero-3-phosphoethanolamine => Ethanolamine + sn-Glycerol 3-phosphate. sn-Glycero-3-phosphoethanolamine + H2O <=> Ethanolamine + sn-Glycerol 3-phosphate (R01470, EC 3.1.4.46). Catalysed by glycerophosphoryl diester phosphodiesterase: SLUG_12080, SLUG_17490.
- CDP-diacylglycerol => Phosphatidylglycerophosphate. CDP-diacylglycerol + sn-Glycerol 3-phosphate <=> CMP + Phosphatidylglycerophosphate (R01801, EC 2.7.8.5). Catalysed by CDP-diacylglycerol---glycerol-3-phosphate 3-phosphatidyltransferase: pgsA (SLUG_16130).
- Phosphatidylglycerophosphate => Phosphatidylglycerol. Phosphatidylglycerophosphate + H2O <=> Phosphatidylglycerol + Orthophosphate (R02029, EC 3.1.3.27). Catalysed by phosphatidylglycerophosphatase: SLUG_13140.
- Phosphatidylglycerol => 1,2-Diacyl-sn-glycerol + 1,2-Diacyl-sn-glycerol. Phosphatidylglycerol + H2O <=> 1,2-Diacyl-sn-glycerol + sn-Glycerol 3-phosphate (R02027, EC 3.1.4.3). Catalysed by phospholipase C: hlb.
- Phosphatidylglycerol => Cardiolipin. 2 Phosphatidylglycerol <=> Cardiolipin + Glycerol (R07390, EC 2.7.8.-). Catalysed by cardiolipin synthase A/B: SLUG_09770, SLUG_15830.

## Other genes on the map
- SLUG_11650: conserved hypothetical protein [K01048; EC 3.1.1.5]

Name of this pathway: Glycerophospholipid metabolism - Staphylococcus lugdunensis N920143
KEGG pathway sln00564
Class: Metabolism > Lipid metabolism
